One subsystem of SRR9206027.asm1 (Gibbons-Lab/2021_microbiome_course_data), a genome-scale metabolic model of an organism or community that the file does not name: 17 reactions and 24 genes.
The model file names no subsystems; reactions are grouped by the subsystem or pathway that their identifiers have in BiGG, VMH, KEGG or MetaCyc, so a group may be only a fragment of its pathway.

reaction | equation | compartment | EC | gene rule | PMID
AADb | Acetate + ATP ⇌ Acetyl-adenylate + Diphosphate | cytosol | - | k141_162_216 or k141_98_29 | -
AADa | Acetyl-adenylate + CoA ⇌ Acetyl-CoA + AMP | cytosol | - | k141_162_216 or k141_98_29 | -
Acetaldehyde dehydrogenase (acetylating) | Acetaldehyde + CoA + NAD+ ⇌ Acetyl-CoA + H+ + NADH | cytosol | 1.2.1.10 | k141_131_227 or k141_162_235 | -
Phosphotransacetylase | Acetyl-CoA + Phosphate ⇌ Acetyl phosphate + CoA | cytosol | 2.3.1.8 | k141_162_137 or k141_25_193 | -
Acetate kinase | Acetate + ATP ⇌ Acetyl phosphate + ADP | cytosol | 2.7.2.1, 2.7.2.15 | k141_123_39 or k141_162_138 | -
Succinyl-CoA:acetate CoA transferase | Acetate + Succinyl-CoA ⇌ Acetyl-CoA + Succinate | cytosol | 2.8.3.18 | k141_98_83 | -
2-alpha-Hydroxyethylthiamine diphosphate lipoamide | Hydroxy ethyl Thiamin diphosphate + Lipoamide ⇌ S-Acetyldihydrolipoamide + Thiamine diphosphate | cytosol | - | k141_75_52 | -
Acetyl-CoA synthetase | Acetate + ATP + CoA → Acetyl-CoA + AMP + Diphosphate | cytosol | 6.2.1.1 | k141_162_216 or k141_98_29 | -
Aldose reductase (acetol) | Acetol cytosol + H+ + NADPH → (S)-Propane-1,2-diol + NADP+ | cytosol | - | k141_99_5 | -
D-lactate dehydrogenase | D-Lactate + NAD+ ⇌ H+ + NADH + Pyruvate | cytosol | 1.1.1.28 | k141_131_169 | -
Pyruvate formate lyase | CoA + Pyruvate → Acetyl-CoA + Formate | cytosol | 2.3.1.54 | k141_32_110 or k141_50_66 or (k141_50_65 and k141_50_66) | -
Pyruvate flavodoxin oxidoreductase | CoA + Flavodoxin (oxidized) - obsolete + H+ + Pyruvate → Acetyl-CoA + CO2 + Flavodoxin (reduced) - obsolete | cytosol | 1.2.7.-, 1.2.7.1 | k141_131_12 or (k141_131_12 and k141_161_50) | -
Sodium transport out via ABC system | ATP [cytosol] + H2O [cytosol] + Sodium [cytosol] → ADP [cytosol] + H+ [cytosol] + Sodium [extracellular space] + Phosphate [cytosol] | several | 3.6.3.15, 3.6.3.7 | k141_108_39 or (k141_93_3 and k141_93_4) | -
Oxaloacetate decarboxylase | H+ + Oxaloacetate → CO2 + Pyruvate | cytosol | 1.1.1.38, 1.1.1.40, 4.1.1.3 | k141_131_61 or k141_25_193 | -
Oxaloacetate decarboxylase sodium pump | H+ [cytosol] + 2 Sodium [cytosol] + Oxaloacetate [cytosol] → CO2 [cytosol] + 2 Sodium [periplasm] + Pyruvate [cytosol] | several | - | k141_131_61 and k141_36_16 | -
Alcohol dehydrogenase  reverse rxn  acetaldehyde   ethanol | Acetaldehyde + H+ + NADH ⇌ Ethanol + NAD+ | cytosol | 1.1.1.1, 1.1.1.71 | k141_118_72 or k141_162_235 or k141_162_62 | -
Alcohol dehydrogenase (ethanol) | Ethanol + NAD+ ⇌ Acetaldehyde + H+ + NADH | cytosol | 1.1.1.1, 1.1.1.71 | k141_118_72 or k141_131_227 or k141_162_235 or k141_162_62 | -

Subsystem: Pyruvate metabolism